F_prausnitzii_A2165 (cumbof/muODE): pyrimidine deoxyribonucleotides de novo biosynthesis I
Organism: an organism or community that the file does not name
13 reactions and 5 genes.

- H2O + ATP => Phosphate + H+ + ADP in the cytosol. ATP phosphohydrolase (protein-secreting) (EC 7.1.2.2), encoded by CP022479_1_1500 or CP022479_1_896 or CP022479_1_2182 or CP022479_1_314.
- ATP + 2'-Deoxy-5-hydroxymethylcytidine-5'-diphosphate <=> ADP + 2'-Deoxy-5-hydroxymethylcytidine-5'-triphosphate in the cytosol. ATP:2'-deoxy-5-hydroxymethylcytidine-5'-diphosphate phosphotransferase (EC 2.7.4.6), encoded by CP022479_1_2035.
- ATP + UDP <=> ADP + UTP in the cytosol. ATP:UDP phosphotransferase (EC 2.7.4.6), encoded by CP022479_1_2035.
- ATP + GDP <=> ADP + GTP in the cytosol. ATP:GDP phosphotransferase (EC 2.7.4.6), encoded by CP022479_1_2035.
- ATP + NDP <=> ADP + NTP in the cytosol. ATP:nucleoside-diphosphate phosphotransferase (EC 2.7.4.6), encoded by CP022479_1_2035.
- ATP + CDP <=> ADP + CTP in the cytosol. ATP:CDP phosphotransferase (EC 2.7.4.6), encoded by CP022479_1_2035.
- ATP + IDP <=> ADP + ITP in the cytosol. ATP:IDP phosphotransferase (EC 2.7.4.6), encoded by CP022479_1_2035.
- ATP + dADP <=> ADP + dATP in the cytosol. ATP:dADP phosphotransferase (EC 2.7.4.6), encoded by CP022479_1_2035.
- ATP + dGDP <=> ADP + dGTP in the cytosol. ATP:dGDP phosphotransferase (EC 2.7.4.6), encoded by CP022479_1_2035.
- ATP + dTDP <=> ADP + TTP in the cytosol. ATP:dTDP phosphotransferase (EC 2.7.4.6), encoded by CP022479_1_2035.
- ATP + dCDP <=> ADP + dCTP in the cytosol. ATP:dCDP phosphotransferase (EC 2.7.4.6), encoded by CP022479_1_2035.
- ATP + dUDP <=> ADP + dUTP in the cytosol. ATP:dUDP phosphotransferase (EC 2.7.4.6), encoded by CP022479_1_2035.
- ATP + dIDP <=> ADP + dITP in the cytosol. ATP:dIDP phosphotransferase (EC 2.7.4.6), encoded by CP022479_1_2035.